A KEGG organism pathway
Organism: Pseudomonas sp. Y39-6 (Prokaryotes > Bacteria > other Gammaproteobacteria > Pseudomonas)
Projected from a reference pathway through KEGG orthologs, so not all of it need apply to this organism.

## Reaction sequence 1
Step 1: Betaine => N,N-Dimethylglycine. Betaine + NADH + H+ + Oxygen <=> N,N-Dimethylglycine + NAD+ + Formaldehyde + H2O (R13016, EC 1.14.13.251). Catalysed by glycine betaine monooxygenase A: gbcA (HXW90_28975); glycine betaine monooxygenase B: gbcB (HXW90_28970).
Step 2: N,N-Dimethylglycine => Sarcosine. N,N-Dimethylglycine + 2 Oxidized ferredoxin + H2O <=> Sarcosine + Formaldehyde + 2 Reduced ferredoxin + 2 H+ (R13028, EC 1.5.7.3). Catalysed by N,N-dimethylglycine/sarcosine dehydrogenase: dgcA (HXW90_28995); N,N-dimethylglycine/sarcosine dehydrogenase ferredoxin subunit: dgcB (HXW90_28990); N,N-dimethylglycine/sarcosine catabolism electron transfer flavoprotein subunit alpha: HXW90_28985; N,N-dimethylglycine/sarcosine catabolism electron transfer flavoprotein subunit beta: HXW90_28980.
Step 3: Sarcosine => Glycine. Sarcosine + H2O + Oxygen <=> Glycine + Formaldehyde + Hydrogen peroxide (R00610, EC 1.5.3.1). Catalysed by sarcosine oxidase, subunit alpha: HXW90_12245, HXW90_28925; sarcosine oxidase, subunit beta: HXW90_12255, HXW90_28935; sarcosine oxidase, subunit delta: HXW90_12250, HXW90_28930; sarcosine oxidase, subunit gamma: HXW90_12240, soxG (HXW90_28920). Alternatively: Sarcosine + Tetrahydrofolate + Oxygen <=> Glycine + 5,10-Methylenetetrahydrofolate + Hydrogen peroxide (R12967, EC 1.5.3.24). Catalysed by sarcosine oxidase, subunit alpha: HXW90_12245, HXW90_28925; sarcosine oxidase, subunit beta: HXW90_12255, HXW90_28935; sarcosine oxidase, subunit delta: HXW90_12250, HXW90_28930; sarcosine oxidase, subunit gamma: HXW90_12240, soxG. Alternatively: Sarcosine + 2 Oxidized ferredoxin + H2O <=> Glycine + Formaldehyde + 2 Reduced ferredoxin + 2 H+ (R13029, EC 1.5.7.3). Catalysed by N,N-dimethylglycine/sarcosine dehydrogenase: dgcA; N,N-dimethylglycine/sarcosine dehydrogenase ferredoxin subunit: dgcB; N,N-dimethylglycine/sarcosine catabolism electron transfer flavoprotein subunit alpha: HXW90_28985; N,N-dimethylglycine/sarcosine catabolism electron transfer flavoprotein subunit beta: HXW90_28980.
Step 4: Glycine <=> L-Serine. 5,10-Methylenetetrahydrofolate + Glycine + H2O <=> Tetrahydrofolate + L-Serine (R00945, EC 2.1.2.1). Catalysed by glycine hydroxymethyltransferase: HXW90_27350, HXW90_28940, HXW90_30405.
Step 5: L-Serine => Pyruvate. L-Serine <=> Pyruvate + Ammonia (R00220, EC 4.3.1.17, 4.3.1.19). Catalysed by L-serine dehydratase: HXW90_24935, HXW90_29065; threonine dehydratase: ilvA (HXW90_13610), ilvA (HXW90_29750).

## Reaction sequence 2
Step 1: L-Aspartate => 4-Phospho-L-aspartate. ATP + L-Aspartate <=> ADP + 4-Phospho-L-aspartate (R00480, EC 2.7.2.4). Catalysed by aspartate kinase: HXW90_24300.
Step 2: 4-Phospho-L-aspartate => L-Aspartate 4-semialdehyde. L-Aspartate 4-semialdehyde + Orthophosphate + NADP+ <=> 4-Phospho-L-aspartate + NADPH + H+ (R02291, EC 1.2.1.11). Catalysed by aspartate-semialdehyde dehydrogenase: asd (HXW90_21240).
Step 3: L-Aspartate 4-semialdehyde <=> L-Homoserine. L-Homoserine + NAD+ <=> L-Aspartate 4-semialdehyde + NADH + H+ (R01773, EC 1.1.1.3). Catalysed by homoserine dehydrogenase: HXW90_03755, HXW90_25495. Alternatively: L-Homoserine + NADP+ <=> L-Aspartate 4-semialdehyde + NADPH + H+ (R01775, EC 1.1.1.3). Catalysed by homoserine dehydrogenase: HXW90_03755, HXW90_25495.
Step 4: L-Homoserine => O-Phospho-L-homoserine. ATP + L-Homoserine <=> ADP + O-Phospho-L-homoserine (R01771, EC 2.7.1.39). Catalysed by phosphoserine / homoserine phosphotransferase: thrH (HXW90_23705); homoserine kinase type II: HXW90_00430.
Step 5: O-Phospho-L-homoserine => L-Threonine. O-Phospho-L-homoserine + H2O <=> L-Threonine + Orthophosphate (R01466, EC 4.2.3.1). Catalysed by threonine synthase: HXW90_03745, HXW90_25490.

## Reaction sequence 3
Step 1: 3-Phospho-D-glycerate <=> 3-Phosphonooxypyruvate. 3-Phospho-D-glycerate + NAD+ <=> 3-Phosphonooxypyruvate + NADH + H+ (R01513, EC 1.1.1.95). Catalysed by D-3-phosphoglycerate dehydrogenase / 2-oxoglutarate reductase: serA (HXW90_29780).
Step 2: 3-Phosphonooxypyruvate <=> O-Phospho-L-serine. O-Phospho-L-serine + 2-Oxoglutarate <=> 3-Phosphonooxypyruvate + L-Glutamate (R04173, EC 2.6.1.52). Catalysed by phosphoserine aminotransferase: serC (HXW90_08970).
Step 3: O-Phospho-L-serine => L-Serine. O-Phospho-L-serine + H2O <=> L-Serine + Orthophosphate (R00582, EC 3.1.3.3). Catalysed by phosphoserine phosphatase: serB (HXW90_02480); phosphoserine / homoserine phosphotransferase: thrH.

## Reaction sequence 4
Step 1: Choline => Betaine aldehyde. Choline + Acceptor <=> Betaine aldehyde + Reduced acceptor (R01025, EC 1.1.99.1). Catalysed by choline dehydrogenase: betA (HXW90_29100).
Step 2: Betaine aldehyde => Betaine. Betaine aldehyde + NAD+ + H2O <=> Betaine + NADH + 2 H+ (R02565, EC 1.2.1.8). Catalysed by betaine-aldehyde dehydrogenase: HXW90_08150, HXW90_10525, betB (HXW90_29095). Alternatively: Betaine aldehyde + NADP+ + H2O <=> Betaine + NADPH + 2 H+ (R02566, EC 1.2.1.8). Catalysed by betaine-aldehyde dehydrogenase: HXW90_08150, HXW90_10525, betB.

## Reaction sequence 5
Step 1: Glycine + Lipoylprotein <=> [Protein]-S8-aminomethyldihydrolipoyllysine + CO2 (R03425, EC 1.4.4.2). Catalysed by glycine cleavage system P protein (glycine dehydrogenase): gcvP (HXW90_24930).
Step 2: [Protein]-S8-aminomethyldihydrolipoyllysine + Tetrahydrofolate <=> Dihydrolipoylprotein + 5,10-Methylenetetrahydrofolate + Ammonia (R04125, EC 2.1.2.10). Catalysed by glycine cleavage system T protein (aminomethyltransferase): gcvT (HXW90_24940), gcvT (HXW90_29995).
Step 3: Dihydrolipoylprotein => Lipoylprotein. Dihydrolipoylprotein + NAD+ <=> Lipoylprotein + NADH + H+ (R03815, EC 1.8.1.4). Catalysed by dihydrolipoyl dehydrogenase: lpdA (HXW90_09730), lpdA (HXW90_14305), lpdA (HXW90_19725), lpdA (HXW90_27140).
Step 4: From the substrate of step 2: Glycine + Tetrahydrofolate => Ammonia + 5,10-Methylenetetrahydrofolate. Glycine + Tetrahydrofolate + NAD+ <=> 5,10-Methylenetetrahydrofolate + Ammonia + CO2 + NADH + H+ (R01221, EC 1.4.1.27). Catalysed by glycine cleavage system P protein (glycine dehydrogenase): gcvP; dihydrolipoyl dehydrogenase: lpdA; glycine cleavage system T protein (aminomethyltransferase): gcvT; glycine cleavage system H protein: gcvH (HXW90_24925), gcvH (HXW90_29990).

## Reaction sequence 6
Step 1: L-Serine + L-Homocysteine => L-Cystathionine. L-Serine + L-Homocysteine <=> L-Cystathionine + H2O (R01290, EC 4.2.1.22). Catalysed by cystathionine beta-synthase: HXW90_16440.
Step 2: L-Cystathionine <=> L-Cysteine. L-Cystathionine + H2O <=> L-Cysteine + Ammonia + 2-Oxobutanoate (R01001, EC 4.4.1.1). Catalysed by cystathionine gamma-lyase: HXW90_16445.

## Further reactions
- L-Aspartate 4-semialdehyde => L-2,4-Diaminobutanoate. L-Glutamate + L-Aspartate 4-semialdehyde <=> 2-Oxoglutarate + L-2,4-Diaminobutanoate (R06977, EC 2.6.1.76). Catalysed by diaminobutyrate-2-oxoglutarate transaminase: HXW90_22350.
- L-Threonine <=> Glycine. L-Threonine <=> Glycine + Acetaldehyde (R00751, EC 4.1.2.48). Catalysed by threonine aldolase: ltaE (HXW90_24310), HXW90_28950.
- Glycine => 5-Aminolevulinate. Succinyl-CoA + Glycine <=> 5-Aminolevulinate + CoA + CO2 (R00830, EC 2.3.1.37). Catalysed by 5-aminolevulinate synthase: HXW90_27930.
- Glycine <=> L-Allothreonine. L-Allothreonine <=> Glycine + Acetaldehyde (R06171, EC 4.1.2.48). Catalysed by threonine aldolase: ltaE, HXW90_28950.
- L-Allothreonine => L-2-Amino-3-oxobutanoic acid. L-Allothreonine + NADP+ <=> L-2-Amino-3-oxobutanoic acid + NADPH + H+ (R10851, EC 1.1.1.381). Catalysed by 3-hydroxy acid dehydrogenase / malonic semialdehyde reductase: HXW90_02755, HXW90_21605.
- L-Threonine => 2-Oxobutanoate. L-Threonine <=> 2-Oxobutanoate + Ammonia (R00996, EC 4.3.1.19). Catalysed by threonine dehydratase: ilvA.
- L-Serine <=> D-Serine (R00589, EC 5.1.1.10). Catalysed by amino-acid racemase: HXW90_15800.
- L-Serine => L-Cysteine. L-Serine + Hydrogen sulfide <=> L-Cysteine + H2O (R00891, EC 4.2.1.22). Catalysed by cystathionine beta-synthase: HXW90_16440.
- L-Serine => Phosphatidylserine. CDP-diacylglycerol + L-Serine <=> CMP + Phosphatidylserine (R01800, EC 2.7.8.8). Catalysed by CDP-diacylglycerol---serine O-phosphatidyltransferase: pssA (HXW90_13995); CDP-diacylglycerol---serine O-phosphatidyltransferase: pssA (HXW90_26620).
- L-Serine => L-Tryptophan. L-Serine + Indoleglycerol phosphate <=> L-Tryptophan + D-Glyceraldehyde 3-phosphate + H2O (R02722, EC 4.2.1.20). Catalysed by tryptophan synthase alpha chain: HXW90_00215; tryptophan synthase beta chain: trpB (HXW90_00220).
- D-Glycerate <=> Hydroxypyruvate. D-Glycerate + NAD+ <=> Hydroxypyruvate + NADH + H+ (R01388, EC 1.1.1.29, 1.1.1.81). Catalysed by glycerate dehydrogenase: HXW90_05210; glyoxylate/hydroxypyruvate/2-ketogluconate reductase: HXW90_05425.
- D-Glycerate <=> Hydroxypyruvate. D-Glycerate + NADP+ <=> Hydroxypyruvate + NADPH + H+ (R01392, EC 1.1.1.79, 1.1.1.81). Catalysed by glyoxylate/hydroxypyruvate/2-ketogluconate reductase: HXW90_05425.
- D-Glycerate => 2-Phospho-D-glycerate. D-Glycerate + ATP <=> 2-Phospho-D-glycerate + ADP (R08572, EC 2.7.1.165). Catalysed by glycerate 2-kinase: HXW90_15805; glycerate 2-kinase: HXW90_09605.
- 2-Phospho-D-glycerate <=> 3-Phospho-D-glycerate (R01518, EC 5.4.2.12). Catalysed by 2,3-bisphosphoglycerate-independent phosphoglycerate mutase: HXW90_01650.

This pathway is Glycine, serine and threonine metabolism - Pseudomonas sp. Y39-6.
KEGG pathway psyq00260
Class: Metabolism > Amino acid metabolism

## Modules complete in this genome
- Serine biosynthesis, glycerate-3P => serine (M00020)
- Cysteine biosynthesis, homocysteine + serine => cysteine (M00338)
- Threonine biosynthesis, aspartate => homoserine => threonine (M00018)
- Betaine biosynthesis, choline => betaine (M00555)
- Glycine cleavage system (M00621)
- Betaine degradation, bacteria, betaine => pyruvate (M00975)
